699035.5.PATRIC.KEGGprot.bhi (csbl/cdifficile_diet_interactions): Fructose and mannose metabolism
Organism: an organism or community that the file does not name
19 reactions and 72 genes.
The model file names no subsystems; reactions are grouped by the subsystem or pathway that their identifiers have in BiGG, VMH, KEGG or MetaCyc, so a group may be only a fragment of its pathway.
Identifiers like abae:CL176_08740 are KEGG genes, often of other species, which seem to stand in for this genome's matching genes.

1. Protein-N(pai)-phosphohistidine:sugar N(pai)-phosphotransferase, EC 2.7.1.69
   beta-D-Mannose + Protein N-pros-phosphohistidine ⇌ D-mannose-6-phosphate + Protein histidine  (cytosol)
   Genes: abae:CL176_08740 or bcoa:BF29_3047 or lca:LSEI_2776 or cdc:CD196_0955 or cdc:CD196_0451 or pdc:CDIF630_03351 or bcl:ABC4073 or lzh:D1B17_12095 or tto:Thethe_01739 or tep:TepRe1_1697 or cdf:CD630_30690 or cdf:CD630_30670 or cdf:CD630_04910 or cdf:CD630_32780 or cdf:CD630_30700 or cdf:CD630_02840 or cdf:CD630_32770 or lcs:LCBD_0389 or cdf:CD630_04930

2. D-mannose-6-phosphate aldose-ketose-isomerase, EC 5.3.1.8
   D-mannose-6-phosphate ⇌ 6-O-phosphonato-beta-D-fructofuranose  (cytosol)
   Genes: pyn:PNA2_1456 or cdf:CD630_24910

3. ATP:D-fructose 6-phosphotransferase, EC 2.7.1.1, 2.7.1.4
   ATP + D-Fructose ⇌ ADP + H+ + 6-O-phosphonato-beta-D-fructofuranose  (cytosol)
   Genes: cdc:CD196_1726

4. D-Mannitol-1-Phosphate:Nad+ 5-Oxidoreductase, EC 1.1.1.140
   D-mannitol-1-phosphate + NAD ⇌ NADH + H+ + 6-O-phosphonato-beta-D-fructofuranose  (cytosol)
   Genes: cdf:CD630_23310

5. Diphosphate:Beta-D-Fructose-6-Phosphate 1-Phosphotransferase, EC 2.7.1.90
   PPi + 6-O-phosphonato-beta-D-fructofuranose ⇌ Phosphate + H+ + 1,6-di-O-phosphonato-beta-D-fructofuranose  (cytosol)
   Genes: cdf:CD630_31100

6. D-Mannose 6-phosphate 1,6-phosphomutase, EC 5.4.2.8
   D-Mannose1-phosphate ⇌ D-mannose-6-phosphate  (cytosol)
   Genes: lmf:LMOf2365_1901

7. Protein-N(pai)-phosphohistidine:sugar N(pai)-phosphotransferase, EC 2.7.1.69
   D-Fructose + Protein N-pros-phosphohistidine ⇌ D-fructose-1-phosphate + Protein histidine  (cytosol)
   Genes: cdf:CD630_25670 or cdf:CD630_30150 or hli:HLI_15845 or pdc:CDIF630_03417 or gwc:GWCH70_3394 or cdf:CD630_30140 or cdf:CD630_25660 or tep:TepRe1_2251 or cdf:CD630_25680 or cdc:CD196_2124 or tit:Thit_2024 or cdf:CD630_31340 or cdc:CD196_2334 or roc:HF520_02025 or cdc:CD196_0220 or cdc:CD196_2867 or puf:UFO1_3332 or pdc:CDIF630_03298

8. Fructose-1-Phosphate Kinase, EC 2.7.1.56
   ATP + D-fructose-1-phosphate ⇌ ADP + H+ + D-fructose-1,6-bisphosphate  (cytosol)
   Genes: cdc:CD196_2125

9. D-Fructose 1-phosphate D-glyceraldehyde-3-phosphate-lyase, EC 4.1.2.13
   D-fructose-1-phosphate ⇌ D-Glyceraldehyde + Glycerone-phosphate  (cytosol)
   Genes: cdc:CD196_0388 or cdc:CD196_2932

10. L-Fuculose-1-Phosphate Lactaldehyde-Lyase, EC 4.1.2.17
   L-Fuculose1-phosphate ⇌ Glycerone-phosphate + L-Lactaldehyde  (cytosol)
   Genes: cdf:CD630_00450 or cdf:CD630_22770

11. Protein-N(pai)-phosphohistidine:sugar N(pai)-phosphotransferase, EC 2.7.1.69
   Sorbitol + Protein N-pros-phosphohistidine ⇌ D-mannitol-1-phosphate + Protein histidine  (cytosol)
   Genes: pdc:CDIF630_00883 or cdf:CD630_24170 or cdf:CD630_24180 or pdc:CDIF630_00884 or cdf:CD630_24140 or cdc:CD196_0714 or cdf:CD630_07640

12. D-sorbitol-6-phosphate:NAD 2-oxidoreductase, EC 1.1.1.140
   NAD + D-mannitol-1-phosphate ⇌ NADH + H+ + D-fructose-6-phosphate  (cytosol)
   Genes: cdc:CD196_0715

13. Protein-N(pai)-phosphohistidine:sugar N(pai)-phosphotransferase, EC 2.7.1.69
   D-Mannitol + Protein N-pros-phosphohistidine ⇌ 1-O-phosphonato-D-mannitol + Protein histidine  (cytosol)
   Genes: esx:ESOMN_v1c03080 or cdc:CD196_2177 or cdf:CD630_23320 or dat:HRM2_08670

14. Protein-N(pai)-phosphohistidine:sugar N(pai)-phosphotransferase, EC 2.7.1.69
   L-Sorbose + Protein N-pros-phosphohistidine ⇌ L-Sorbose 1P + Protein histidine  (cytosol)
   Genes: cdy:F3K33_23370

15. D-Allose-6-Phosphate Aldose-Ketose-Isomerase, EC 5.3.1.-
   D-Allose 6-phosphate ⇌ Allulose 6-phosphate  (cytosol)
   Genes: hor:Hore_17930 or cdf:CD630_23200 or cdf:CD630_34800

16. Mannose-1-Phosphate Guanylyltransferase, EC 2.7.7.13
   D-Mannose1-phosphate + GTP → GDP-mannose + PPi  (cytosol)
   Genes: pyn:PNA2_1456 or ful:C4N20_04100 or cdf:CD630_27790

17. D-Glucitol:NAD+ 2-oxidoreductase, EC 1.1.1.124, 1.1.1.138, 1.1.1.14
   NAD + Sorbitol ⇌ NADH + H+ + D-Fructose  (cytosol)
   Genes: cdf:CD630_23230 or cdf:CD630_23240 or cdc:CD196_2134 or cdf:CD630_04900

18. alpha-D-Glucose aldose-ketose-isomerase, EC 5.3.1.5
   ALPHA-D-GLUCOSE ⇌ D-Fructose  (cytosol)
   Genes: cdf:CD630_30640

19. L-fucose:NAD+ 1-oxidoreductase, EC 1.1.1.122
   L-Fucose + NAD ⇌ L-Fucono-1,5-lactone + NADH + H+  (cytosol)
   Genes: rxy:Rxyl_3006

Genes: abae:CL176_08740, bcoa:BF29_3047, lca:LSEI_2776, cdc:CD196_0955, cdc:CD196_0451, pdc:CDIF630_03351, bcl:ABC4073, lzh:D1B17_12095, tto:Thethe_01739, tep:TepRe1_1697, cdf:CD630_30690, cdf:CD630_30670, cdf:CD630_04910, cdf:CD630_32780, cdf:CD630_30700, cdf:CD630_02840, cdf:CD630_32770, lcs:LCBD_0389, cdf:CD630_04930, cdf:CD630_25670, cdf:CD630_30150, hli:HLI_15845, pdc:CDIF630_03417, gwc:GWCH70_3394, cdf:CD630_30140, cdf:CD630_25660, tep:TepRe1_2251, cdf:CD630_25680, cdc:CD196_2124, tit:Thit_2024, cdf:CD630_31340, cdc:CD196_2334, roc:HF520_02025, cdc:CD196_0220, cdc:CD196_2867, puf:UFO1_3332, pdc:CDIF630_03298, cdf:CD630_00450, cdf:CD630_22770, hor:Hore_17930, cdf:CD630_23200, cdf:CD630_34800, pyn:PNA2_1456, ful:C4N20_04100, cdf:CD630_27790, cdf:CD630_24910, cdc:CD196_1726, cdf:CD630_23310, pdc:CDIF630_00883, cdf:CD630_24170, cdf:CD630_24180, pdc:CDIF630_00884, cdf:CD630_24140, cdc:CD196_0714, cdf:CD630_07640, cdf:CD630_23230, cdf:CD630_23240, cdc:CD196_2134, cdf:CD630_04900, esx:ESOMN_v1c03080, cdc:CD196_2177, cdf:CD630_23320, dat:HRM2_08670, cdf:CD630_30640, rxy:Rxyl_3006, cdc:CD196_2125, cdf:CD630_31100, cdc:CD196_0715, cdc:CD196_0388, cdc:CD196_2932, lmf:LMOf2365_1901, cdy:F3K33_23370